Reactions with no subsystem in Arabidopsis thaliana (part 2 of 10)
Subsystem of Model_Day (LucianaMartins26/DielModels), a genome-scale metabolic model of Arabidopsis thaliana. It holds 1461 reactions and 1378 genes.

- GTP_c Day + IMP Day + L-Aspartate_c Day <-> GDP Day + N6-(1,2-Dicarboxyethyl)-AMP Day + Orthophosphate_c Day in the cytosol Day. adenylosuccinate synthetase (ADSS), no gene assigned.
- H2O_c Day + Inositol 1-phosphate Day <-> Orthophosphate_c Day + myo-Inositol Day in the cytosol Day. inositol-1(or 4)-monophosphatase, putative / inositol monophosphatase, putative / IMPase, putative, encoded by VTC4 [AT3G02870].
- Lactose Day + Orthophosphate_c Day -> H2O_c Day + Lactose 6-phosphate Day in the cytosol Day. glycosyl hydrolase family 35 protein, encoded by BGAL2 [AT3G52840] or AT3G54440.
- H2O_c Day + P1,P3-Bis(5'-adenosyl) triphosphate Day -> ADP_c Day + AMP_c Day in the cytosol Day. bis(5'-adenosyl)-triphosphatase-related; also similar to fragile histidine triad, encoded by FHIT [AT5G58240].
- H2O_c Day + L-Glutamate_c Day + NAD+ Day -> 2-Oxoglutarate_c Day + H+_c Day + NADH Day + NH3_c Day in the cytosol Day. glutamate dehydrogenase, putative, encoded by GDH3 [AT3G03910] or GDH2 [AT5G07440] or GDH1 [AT5G18170].
- 2-Oxoglutarate_c Day + L-Alanine_c Day <-> L-Glutamate_c Day + Pyruvate_c Day in the cytosol Day. alanine aminotransferase, putative, encoded by AOAT2 [AT1G70580].
- Acetyl-CoA Day + L-Glutamate_c Day -> CoA_c Day + N-Acetyl-L-glutamate Day in the cytosol Day. arginine biosynthesis protein ArgJ family, encoded by AT2G37500.
- 2 Acetyl-CoA Day <-> Acetoacetyl-CoA Day + CoA_c Day in the cytosol Day. acetyl-CoA C-acyltransferase, putative / 3-ketoacyl-CoA thiolase, putative, encoded by PKT4 [AT1G04710] or PKT3 [AT2G33150] or ACAT2 [AT5G48230] or KAT5 [AT5G48880].
- NADP+ Day + (S)-3-Hydroxybutanoyl-CoA Day <-> Acetoacetyl-CoA Day + H+_c Day + NADPH Day in the cytosol Day. 3-hydroxybutyryl-CoA dehydrogenase, putative, encoded by AT3G15290.
- CoA_c Day + (S)-3-Hydroxy-3-methylglutaryl-CoA Day <-> Acetoacetyl-CoA Day + Acetyl-CoA Day + H2O_c Day in the cytosol Day. hydroxymethylglutaryl-CoA synthase / HMG-CoA synthase / 3-hydroxy-3-methylglutaryl coenzyme A synthase, encoded by HMGS [AT4G11820].
- ATP_c Day + Acetyl-CoA Day + HCO3- Day -> ADP_c Day + Malonyl-CoA Day + Orthophosphate_c Day in the cytosol Day. acetyl-CoA carboxylase 1 (ACC1), encoded by ACC1 [AT1G36160] or CAC3 [AT2G38040].
- Malonyl-CoA Day -> Acetyl-CoA Day + CO2_c Day in the cytosol Day. malonyl-CoA decarboxylase family protein, no gene assigned.
- 3-Methyl-2-oxobutanoic acid Day + Acetyl-CoA Day + H2O_c Day -> CoA_c Day + (2S)-2-Isopropylmalate Day in the cytosol Day. 2-isopropylmalate synthase, putative, encoded by MAML-4 [AT1G18500] or IMS1 [AT1G74040] or MAM1 [AT5G23010] or IMS2 [AT5G23020].
- ATP_c Day + Citrate_c Day + CoA_c Day -> ADP_c Day + Acetyl-CoA Day + Orthophosphate_c Day + Oxaloacetate_c Day in the cytosol Day. ATP-citrate synthase, putative / ATP-citrate (pro-S-)-lyase, putative / citrate cleavage enzyme, putative, encoded by ACLA-3 [AT1G09430] or ACLA-1 [AT1G10670] or ACLA-2 [AT1G60810] or ACLB-1 [AT3G06650] or ACLB-2 [AT5G49460].
- (S)-3-Hydroxy-3-methylglutaryl-CoA Day <-> Acetoacetate Day + Acetyl-CoA Day in the cytosol Day. hydroxymethylglutaryl-CoA lyase, putative / 3-hydroxy-3-methylglutarate-CoA lyase, putative / HMG-CoA lyase, putative, encoded by AT2G26800.
- Acetoacetate Day + Fumarate Day <-> 4-Fumarylacetoacetate Day + H2O_c Day in the cytosol Day. fumarylacetoacetase, putative, encoded by AT1G12050.
- 5-Oxoproline Day + ATP_c Day + 2 H2O_c Day -> ADP_c Day + L-Glutamate_c Day + Orthophosphate_c Day in the cytosol Day. 5-oxoprolinase -related protein, encoded by OXP1 [AT5G37830].
- L-Glutamate_c Day -> 4-Aminobutanoate Day + CO2_c Day in the cytosol Day. glutamate decarboxylase 2 (GAD 2), encoded by GAD3 [AT2G02000] or ADC1 [AT2G16500] or GAD5 [AT3G17760] or ADC2 [AT4G34710] or GAD [AT5G17330].
- 2-Oxobutanoate Day + CO2_c Day + H+_c Day + NADH Day <-> D-erythro-3-Methylmalate Day + NAD+ Day in the cytosol Day. 3-isopropylmalate dehydrogenase, chloroplast, putative, encoded by IMD3 [AT1G31180].
- H2O_c Day + 2 NAD+ Day + UDP-glucose Day -> H+_c Day + 2 NADH Day + UDP-glucuronate Day in the cytosol Day. UDP-glucose 6-dehydrogenase, putative, encoded by UGD1 [AT1G26570] or UGD2 [AT3G29360] or UGD3 [AT5G15490] or UDG4 [AT5G39320].
- H2O_c Day + NAD+ Day + Succinate semialdehyde Day <-> H+_c Day + NADH Day + Succinate_c Day in the cytosol Day. succinate-semialdehyde dehydrogenase (SSADH1), no gene assigned.
- Ethanol Day + NAD+ Day <-> Acetaldehyde Day + H+_c Day + NADH Day in the cytosol Day. alcohol dehydrogenase, putative, no gene assigned.
- Acetaldehyde Day + Pyruvate_c Day <-> 4-Hydroxy-2-oxopentanoate Day in the cytosol Day. threonine aldolase family protein, no gene assigned.
- 7 H+_c Day + Nitrite_c Day + 6 Reduced ferredoxin Day -> 2 H2O_c Day + NH3_c Day + 6 Oxidized ferredoxin Day in the cytosol Day. ferredoxin--nitrite reductase, putative, encoded by NIR1 [AT2G15620].
- ATP_c Day + Deamino-NAD+ Day + H2O_c Day + L-Glutamine_c Day -> AMP_c Day + L-Glutamate_c Day + NAD+ Day + Pyrophosphate_c Day in the cytosol Day. carbon-nitrogen hydrolase family protein, encoded by AT1G55090.
- 2-Oxoglutarate_c Day + L-Aspartate_c Day <-> L-Glutamate_c Day + Oxaloacetate_c Day in the cytosol Day. aspartate aminotransferase, cytoplasmic isozyme 2 / transaminase A (ASP4), encoded by ASP4 [AT1G62800] or ASP1 [AT2G30970] or ASP5 [AT4G31990] or ASP3 [AT5G11520] or ASP2 [AT5G19550].
- 2-Oxoglutarate_c Day + L-Ornithine_c Day <-> L-Glutamate 5-semialdehyde Day + L-Glutamate_c Day in the cytosol Day. ornithine--oxo-acid aminotransferase (ornithine aminotransferase/ornithine ketoacid aminotransferase), putative, no gene assigned.
- L-Glutamate 5-semialdehyde Day + NADP+ Day + Orthophosphate_c Day <-> H+_c Day + L-Glutamyl 5-phosphate Day + NADPH Day in the cytosol Day. delta 1-pyrroline-5-carboxylate synthetase A / P5CS A (P5CS1), encoded by P5CS2 [AT3G55610].
- H+_c Day + NADH Day + Nitrate_c Day -> H2O_c Day + NAD+ Day + Nitrite_c Day in the cytosol Day. nitrate reductase 2 (NR2), no gene assigned.
- H2O_c Day -> D-Glucose Day in the cytosol Day. glycosyl hydrolase family 17 protein, encoded by BGL2 [AT3G57260].
- GTP_c Day + 3 H2O_c Day -> 2,5-Diamino-6-hydroxy-4-(5'-phosphoribosylamino)pyrimidine Day + Formate Day + Pyrophosphate_c Day in the cytosol Day. riboflavin biosynthesis protein, putative, encoded by RIBA2 [AT2G22450] or RIBA3 [AT5G59750].
- 2,5-Diamino-6-hydroxy-4-(5'-phosphoribosylamino)pyrimidine Day + H2O_c Day -> 5-Amino-6-(5'-phosphoribosylamino)uracil Day + NH3_c Day in the cytosol Day. cytidine/deoxycytidylate deaminase family protein, encoded by PHS1 [AT3G47390] or PyrD [AT4G20960].
- 5-Amino-6-(5'-phosphoribosylamino)uracil Day + H+_c Day + NADPH Day -> 5-Amino-6-(5'-phosphoribitylamino)uracil Day + NADP+ Day in the cytosol Day. cytidine/deoxycytidylate deaminase family protein, encoded by PHS1 [AT3G47390] or PyrD [AT4G20960].
- 6-Phospho-D-gluconate Day + NADP+ Day -> CO2_c Day + D-Ribulose 5-phosphate Day + H+_c Day + NADPH Day in the cytosol Day. 6-phosphogluconate dehydrogenase family protein, encoded by AT1G64190 or AT3G02360 or AT5G41670.
- D-Ribose 5-phosphate Day <-> D-Ribulose 5-phosphate Day in the cytosol Day. ribose 5-phosphate isomerase-related, encoded by RSW10 [AT1G71100] or RPI2 [AT2G01290] or EMB3119 [AT3G04790].
- ATP_c Day + D-Ribulose 5-phosphate Day -> ADP_c Day + D-Ribulose 1,5-bisphosphate Day in the cytosol Day. phosphoribulokinase (PRK) / phosphopentokinase, encoded by PRK [AT1G32060].
- D-Ribulose 5-phosphate Day <-> D-Xylulose 5-phosphate Day in the cytosol Day. ribulose-phosphate 3-epimerase, cytosolic, putative / pentose-5-phosphate 3-epimerase, putative, encoded by AT1G63290 or AT3G01850 or RPE [AT5G61410].
- D-Sedoheptulose 7-phosphate Day + (2R)-2-Hydroxy-3-(phosphonooxy)-propanal_c Day <-> D-Ribose 5-phosphate Day + D-Xylulose 5-phosphate Day in the cytosol Day. transketolase, putative, encoded by AT2G45290 or AT3G60750.
- D-Ribose 5-phosphate Day + Uracil Day <-> H2O_c Day + Pseudouridine 5'-phosphate Day in the cytosol Day. tRNA pseudouridine synthase family protein, no gene assigned.
- H2O_c Day + L-Asparagine Day -> L-Aspartate_c Day + NH3_c Day in the cytosol Day. asparaginase, no gene assigned.
- L-Aspartate_c Day + Oxygen_c Day -> H2O2 Day + Iminoaspartate Day in the cytosol Day. L-aspartate oxidase family, encoded by AO [AT5G14760].
- H2O_c Day + Oxygen_c Day + Putrescine Day <-> 4-Aminobutanal Day + H2O2 Day + NH3_c Day in the cytosol Day. copper amine oxidase, putative, no gene assigned.
- 4-Aminobutanal Day + H2O_c Day + NADP+ Day -> 4-Aminobutanoate Day + NADPH Day in the cytosol Day. aldehyde dehydrogenase, mitochondrial (ALDH3), encoded by ALDH2B7 [AT1G23800] or ALDH7B4 [AT1G54100] or ALDH2B4 [AT3G48000] or ALDH3I1 [AT4G34240].
- 5,10-Methylenetetrahydrofolate Day + H+_c Day + NADPH Day -> 5-Methyltetrahydrofolate Day + NADP+ Day in the cytosol Day. methylenetetrahydrofolate reductase 2 (MTHFR2), encoded by MTHFR2 [AT2G44160] or MTHFR1 [AT3G59970].
- Betaine aldehyde Day + H2O_c Day + NADP+ Day -> Betaine Day + NADPH Day in the cytosol Day. betaine-aldehyde dehydrogenase, putative, encoded by ALDH10A8 [AT1G74920] or ALDH10A9 [AT3G48170].
- H+_c Day + NADPH Day + Oxidized thioredoxin Day -> NADP+ Day + Thioredoxin Day in the cytosol Day. thioredoxin reductase 2 / NADPH-dependent thioredoxin reductase 2 (NTR2), encoded by NTRB [AT4G35460].
- Coniferyl alcohol_c Day + NADP+ Day <-> Coniferyl aldehyde Day + H+_c Day + NADPH Day in the cytosol Day. cinnamyl-alcohol dehydrogenase (CAD), no gene assigned.
- NAD+ Day + sn-Glycerol 3-phosphate Day <-> Glycerone phosphate_c Day + H+_c Day + NADH Day in the cytosol Day. dihydroxyacetone 3-phosphate reductase (dhaprd), no gene assigned.
- FAD Day + sn-Glycerol 3-phosphate Day <-> FADH2 Day + Glycerone phosphate_c Day in the cytosol Day. glycerol-3-phosphate dehydrogenase, putative, encoded by SDP6 [AT3G10370].
- FAD Day + Propanoyl-CoA Day <-> FADH2 Day + Propenoyl-CoA Day in the cytosol Day. acyl-CoA dehydrogenase-related, encoded by IBR3 [AT3G06810].
- FAD Day + Succinate_c Day <-> FADH2 Day + Fumarate Day in the cytosol Day. succinate dehydrogenase, no gene assigned.
- N-(L-Arginino)succinate Day <-> Fumarate Day + L-Arginine Day in the cytosol Day. argininosuccinate lyase (AtArgH), encoded by AT5G10920.
- H2O_c Day + L-Arginine Day <-> L-Ornithine_c Day + Urea Day in the cytosol Day. arginase, putative, encoded by ARGAH1 [AT4G08900].
- Carbamoyl phosphate Day + L-Ornithine_c Day -> L-Citrulline_c Day + Orthophosphate_c Day in the cytosol Day. ornithine carbamoyltransferase, chloroplast / ornithine transcarbamylase / OTCase (OTC), encoded by OTC [AT1G75330]. Closed in the default model.
- H2O_c Day + dGMP Day <-> Deoxyguanosine Day + Orthophosphate_c Day in the cytosol Day. acid phosphatase survival protein SurE, putative, encoded by AT1G72880 or AT4G14930.
- ATP_c Day + Deoxyguanosine Day -> ADP_c Day + dGMP Day in the cytosol Day. deoxyguanosine kinase, no gene assigned.
- Deoxyguanosine Day + Orthophosphate_c Day <-> 2-Deoxy-D-ribose 1-phosphate Day + Guanine Day in the cytosol Day. purine-nucleoside phosphorylase, no gene assigned.
- Deoxyadenosine Day + Orthophosphate_c Day <-> 2-Deoxy-D-ribose 1-phosphate Day + Adenine Day in the cytosol Day. purine-nucleoside phosphorylase, no gene assigned.
- 2-Deoxy-D-ribose 1-phosphate Day <-> 2-Deoxy-D-ribose 5-phosphate Day in the cytosol Day. 2-Deoxy-D-ribose 1-phosphate 1,5-phosphomutase, no gene assigned.
- Deoxyuridine Day + Orthophosphate_c Day <-> 2-Deoxy-D-ribose 1-phosphate Day + Uracil Day in the cytosol Day. R02484_c_Day, no gene assigned.
- 5,6-Dihydrouracil Day + NADP+ Day <-> H+_c Day + NADPH Day + Uracil Day in the cytosol Day. R00978_c_Day, no gene assigned.
- D-Sorbitol Day + NAD+ Day <-> D-Fructose Day + H+_c Day + NADH Day in the cytosol Day. L-iditol 2-dehydrogenase (sorbitol dehydrogenase), putative, no gene assigned.
- D-Fructose Day + UDP-glucose Day <-> Sucrose_c Day + UDP Day in the cytosol Day. sucrose synthase, putative / sucrose-UDP glucosyltransferase, putative, encoded by SUS4 [AT3G43190] or SUS1 [AT5G20830] or SUS2 [AT5G49190].
- Sucrose_c Day -> in the cytosol Day. SUC1, encoded by SUC1 [AT1G71880]. Closed in the default model.
- H2O_c Day + Sucrose_c Day -> D-Fructose Day + D-Glucose Day in the cytosol Day. alpha-xylosidase, putative, encoded by AT3G45940 or AT5G11720 or RSW3 [AT5G63840].
- ATP_c Day + D-Fructose Day -> ADP_c Day + beta-D-Fructose 6-phosphate Day in the cytosol Day. pfkB-type carbohydrate kinase family protein, encoded by AT1G06030 or HXK3 [AT1G47840] or AT1G66430 or HXK2 [AT2G19860] or AT2G31390 or AT3G59480 or AT4G10260 or HXK1 [AT4G29130] or HKL3 [AT4G37840] or AT5G51830.
- UDP-glucose Day + beta-D-Fructose 6-phosphate Day -> Sucrose 6-phosphate Day + UDP Day in the cytosol Day. sucrose-phosphate synthase, putative, encoded by SPS1F [AT5G20280].
- H2O_c Day + Sucrose 6-phosphate Day -> alpha-D-Glucose 6-phosphate_c Day + beta-D-Fructose_c Day in the cytosol Day. beta-fructosidase (BFRUCT4) / beta-fructofuranosidase / invertase, vacuolar, encoded by ATBETAFRUCT4 [AT1G12240] or AT1G62660 or cwINV4 [AT2G36190] or ATBFRUCT1 [AT3G13790].
- D-Glucose 1-phosphate Day <-> alpha-D-Glucose 6-phosphate_c Day in the cytosol Day. phosphoglucomutase, cytoplasmic, putative / glucose phosphomutase, putative, no gene assigned.
- UDP-glucose Day + alpha-D-Glucose 6-phosphate_c Day -> UDP Day + alpha,alpha'-Trehalose 6-phosphate Day in the cytosol Day. glycosyl transferase family 20 protein / trehalose-phosphatase family protein, encoded by TPS7 [AT1G06410] or TPS2 [AT1G16980] or TPS3 [AT1G17000] or TPS1 [AT1G78580] or TPS4 [AT4G27550].
- Dolichyl phosphate Day + UDP-glucose Day <-> Dolichyl beta-D-glucosyl phosphate Day + UDP Day in the cytosol Day. glycosyl transferase family 2 protein, encoded by AT2G39630.
- Thioredoxin Day + UDP Day -> H2O_c Day + Oxidized thioredoxin Day + dUDP Day in the cytosol Day. ribonucleoside-diphosphate reductase small chain, putative / ribonucleotide reductase, putative, encoded by RNR1 [AT2G21790] or RNR2A [AT3G23580] or TSO2 [AT3G27060].
- Glutathione Day + H2O_c Day -> Cys-Gly Day + L-Glutamate_c Day in the cytosol Day. gamma-glutamyltranspeptidase family protein, encoded by GGT1 [AT4G39640].
- Cys-Gly Day + H2O_c Day -> Glycine_c Day + L-Cysteine Day in the cytosol Day. peptidase M1 family protein, encoded by LAP1 [AT2G24200] or AT4G30910 or LAP2 [AT4G30920].
- Glyoxylate Day + L-Alanine_c Day <-> Glycine_c Day + Pyruvate_c Day in the cytosol Day. alanine--glyoxylate aminotransferase, putative / beta-alanine-pyruvate aminotransferase, putative / AGT, putative, encoded by AGT2 [AT4G39660].
- ATP_c Day + Glycine_c Day + gamma-L-Glutamyl-L-cysteine Day -> ADP_c Day + Glutathione Day + Orthophosphate_c Day in the cytosol Day. glutathione synthetase (GSH2), encoded by GSH2 [AT5G27380].
- Glutathione Day + L-Amino acid Day -> Cys-Gly Day + (5-L-Glutamyl)-L-amino acid Day in the cytosol Day. gamma-glutamyltranspeptidase family protein, encoded by GGT1 [AT4G39640].
- (R)-S-Lactoylglutathione Day <-> Glutathione Day + Methylglyoxal Day in the cytosol Day. lactoylglutathione lyase, putative / glyoxalase I, putative, no gene assigned.
- Glutathione Day + RX Day -> HX Day + R-S-Glutathione Day in the cytosol Day. glutathione S-transferase, putative, encoded by GSTF7 [AT1G02920] or GSTF5 [AT1G02940] or GSTF4 [AT1G02950] or AT1G65820 or GSTF3 [AT2G02930] or GSTU6 [AT2G29440] or GSTU4 [AT2G29460] or GSTU2 [AT2G29480] or GSTU1 [AT2G29490] or GSTF9 [AT2G30860] or GSTF8 [AT2G47730] or GSTF11 [AT3G03190] or GSTU27 [AT3G43800].
- H2O_c Day + R-S-Glutathione Day -> L-Glutamate_c Day + R-S-Alanylglycine Day in the cytosol Day. gamma-glutamyltranspeptidase family protein, encoded by GGT1 [AT4G39640].
- 2-Oxoglutarate_c Day + L-Phenylalanine Day <-> L-Glutamate_c Day + Phenylpyruvate Day in the cytosol Day. aspartate aminotransferase, cytoplasmic isozyme 2 / transaminase A (ASP4), encoded by ASP4 [AT1G62800] or HISN6B [AT1G71920] or ASP1 [AT2G30970] or ASP5 [AT4G31990] or ASP3 [AT5G11520] or ASP2 [AT5G19550] or TAT7 [AT5G53970].
- 2-Oxoglutarate_c Day + L-Tyrosine Day <-> 3-(4-Hydroxyphenyl)pyruvate Day + L-Glutamate_c Day in the cytosol Day. aspartate aminotransferase, cytoplasmic isozyme 2 / transaminase A (ASP4), no gene assigned.
- 3-(4-Hydroxyphenyl)pyruvate Day + Oxygen_c Day -> CO2_c Day + Homogentisate Day in the cytosol Day. 4-hydroxyphenylpyruvate dioxygenase (HPD), encoded by PDS1 [AT1G06570].
- Homogentisate Day + NADPH Day + Oxygen_c Day -> CO2_c Day + Gentisate aldehyde Day + H2O_c Day + H+_c Day + NADP+ Day in the cytosol Day. 2,3-biphosphoglycerate-independent phosphoglycerate mutase family protein / phosphoglyceromutase family protein, encoded by AT4G09520.
- CMP Day + H2O_c Day -> Cytidine Day + Orthophosphate_c Day in the cytosol Day. acid phosphatase survival protein SurE, putative, encoded by AT1G72880 or AT4G14930.
- Cytidine Day + H2O_c Day -> NH3_c Day + Uridine Day in the cytosol Day. cytidine deaminase (CDD) / cytidine aminohydrolase, encoded by CDA1 [AT2G19570].
- NH3_c Day <-> in the cytosol Day. ammonium transporter, ATAMT1;2, encoded by AMT1;2 [AT1G64780].
- ATP_c Day + NH3_c Day + UTP_c Day -> ADP_c Day + CTP_c Day + Orthophosphate_c Day in the cytosol Day. CTP synthase, putative / UTP--ammonia ligase, putative, encoded by AT1G30820 or AT2G34890 or emb2742 [AT3G12670].
- CTP_c Day + Phosphatidate Day -> CDP-diacylglycerol Day + Pyrophosphate_c Day in the cytosol Day. phosphatidate cytidylyltransferase / CDP-diglyceride synthetase (CDS1), encoded by CDS1 [AT1G62430] or AT4G26770.
- CDP-diacylglycerol Day + sn-Glycerol 3-phosphate Day -> CMP Day + Phosphatidylglycerophosphate Day in the cytosol Day. phosphatidylglycerolphosphate synthase (PGS1), encoded by PGP1 [AT2G39290] or PGPS2 [AT3G55030].
- CMP Day + O-1-Alk-1-enyl-2-acyl-sn-glycero-3-phosphoethanolamine Day <-> 1-Alkenyl-2-acylglycerol Day + CDP-ethanolamine Day in the cytosol Day. aminoalcoholphosphotransferase (AAPT1), encoded by AAPT1 [AT1G13560].
- 1,2-Diacyl-sn-glycerol Day + CDP-ethanolamine Day -> CMP Day + Phosphatidylethanolamine Day in the cytosol Day. aminoalcoholphosphotransferase (AAPT1), encoded by AAPT1 [AT1G13560].
- H2O_c Day + Phosphatidylethanolamine Day -> Ethanolamine Day + Phosphatidate Day in the cytosol Day. phospholipase D alpha 2 / PLD alpha 2 (PLDALPHA2) (PLD2) / choline phosphatase 2, encoded by PLDEPSILON [AT1G55180] or PLDBETA1 [AT2G42010] or PLDP2 [AT3G05630] or PLDALPHA1 [AT3G15730] or PLDGAMMA3 [AT4G11840] or PLDGAMMA1 [AT4G11850] or PLDALPHA3 [AT5G25370].
- ATP_c Day + Ethanolamine Day -> ADP_c Day + Ethanolamine phosphate Day in the cytosol Day. ATP:ethanolamine O-phosphotransferase, no gene assigned.
- Ethanolamine phosphate Day + S-Adenosyl-L-methionine Day -> N-Methylethanolamine phosphate Day + S-Adenosyl-L-homocysteine Day in the cytosol Day. phosphoethanolamine N-methyltransferase 2, putative (NMT2), no gene assigned.
- N-Methylethanolamine phosphate Day + S-Adenosyl-L-methionine Day -> Phosphodimethylethanolamine Day + S-Adenosyl-L-homocysteine Day in the cytosol Day. phosphoethanolamine N-methyltransferase 2, putative (NMT2), no gene assigned.
- Phosphodimethylethanolamine Day + S-Adenosyl-L-methionine Day -> Choline phosphate Day + S-Adenosyl-L-homocysteine Day in the cytosol Day. phosphoethanolamine N-methyltransferase 2, putative (NMT2), no gene assigned.
- CTP_c Day + Choline phosphate Day -> CDP-choline Day + Pyrophosphate_c Day in the cytosol Day. CTP:choline-phosphate cytidylyltransferase, encoded by CCT1 [AT2G32260].
- 1,2-Diacyl-sn-glycerol Day + CDP-choline Day -> CMP Day + Phosphatidylcholine Day in the cytosol Day. diacylglycerol cholinephosphotransferase, no gene assigned.
- H2O_c Day + Phosphatidylcholine Day -> Choline Day + Phosphatidate Day in the cytosol Day. phospholipase D alpha 2 / PLD alpha 2 (PLDALPHA2) (PLD2) / choline phosphatase 2, encoded by PLDEPSILON [AT1G55180] or PLDBETA1 [AT2G42010] or PLDP2 [AT3G05630] or PLDALPHA1 [AT3G15730] or PLDGAMMA3 [AT4G11840] or PLDGAMMA1 [AT4G11850] or PLDALPHA3 [AT5G25370].
- Choline Day + 2 H+_c Day + Oxygen_c Day + 2 Reduced ferredoxin Day -> Betaine aldehyde Day + 2 H2O_c Day + 2 Oxidized ferredoxin Day in the cytosol Day. choline monooxygenase, putative (CMO-like), encoded by AT4G29890.
- Betaine aldehyde Day + H2O_c Day + NAD+ Day -> Betaine Day + H+_c Day + NADH Day in the cytosol Day. betaine-aldehyde dehydrogenase, putative, encoded by ALDH10A8 [AT1G74920] or ALDH10A9 [AT3G48170].
- Dihydrofolate Day + H+_c Day + NADH Day -> NAD+ Day + Tetrahydrofolate Day in the cytosol Day. bifunctional dihydrofolate reductase-thymidylate synthase 1 / DHFR-TS (THY-1), encoded by THY-1 [AT2G16370].
- 3-Oxopropanoate Day + CoA_c Day + NAD+ Day -> Acetyl-CoA Day + CO2_c Day + H+_c Day + NADH Day in the cytosol Day. methylmalonate-semialdehyde dehydrogenase, putative, no gene assigned.
- Acetyl-CoA Day <-> Acetyl-[acyl-carrier protein] Day + CoA_c Day in the cytosol Day. 3-oxoacyl-[acyl-carrier-protein] synthase III, chloroplast / beta-ketoacyl-ACP synthase III / 3-ketoacyl-acyl carrier protein synthase III (KAS III), encoded by KAS III [AT1G62640] or AT2G04540.
- Acetyl-[acyl-carrier protein] Day + Malonyl-[acyl-carrier protein] Day -> Acetoacetyl-[acp] Day + CO2_c Day in the cytosol Day. 3-oxoacyl-[acyl-carrier-protein] synthase III, chloroplast / beta-ketoacyl-ACP synthase III / 3-ketoacyl-acyl carrier protein synthase III (KAS III), encoded by KAS III [AT1G62640] or AT2G04540.
- NADP+ Day + (3R)-3-Hydroxybutanoyl-[acyl-carrier protein] Day <-> Acetoacetyl-[acp] Day + NADPH Day in the cytosol Day. 3-oxoacyl-[acyl-carrier protein] reductase, chloroplast / 3-ketoacyl-acyl carrier protein reductase, no gene assigned.
- 2 H+_c Day + 2 NADPH Day + (S)-3-Hydroxy-3-methylglutaryl-CoA Day -> CoA_c Day + 2 NADP+ Day + (R)-Mevalonate Day in the cytosol Day. 3-hydroxy-3-methylglutaryl-CoA reductase 1 / HMG-CoA reductase 1 (HMG1), encoded by HMG1 [AT1G76490] or HMG2 [AT2G17370].
- 3-Oxoadipyl-CoA Day + CoA_c Day -> Acetyl-CoA Day + Succinyl-CoA Day in the cytosol Day. acetyl-CoA C-acyltransferase, putative / 3-ketoacyl-CoA thiolase, putative, no gene assigned.
- Acetyl-CoA Day + D-Glucosamine 6-phosphate Day <-> CoA_c Day + N-Acetyl-D-glucosamine 6-phosphate Day in the cytosol Day. GCN5-related N-acetyltransferase (GNAT) family, encoded by GNA1 [AT5G15770].
- 2-Methylacetoacetyl-CoA Day + CoA_c Day -> Acetyl-CoA Day + Propanoyl-CoA Day in the cytosol Day. acetyl-CoA C-acyltransferase, putative / 3-ketoacyl-CoA thiolase, putative, encoded by PKT4 [AT1G04710] or PKT3 [AT2G33150] or KAT5 [AT5G48880].
- Electron-transferring flavoprotein Day + Propanoyl-CoA Day <-> Propenoyl-CoA Day + Reduced electron-transferring flavoprotein Day in the cytosol Day. acyl-CoA dehydrogenase-related, encoded by IBR3 [AT3G06810].
- 3-Hydroxypropionyl-CoA Day <-> H2O_c Day + Propenoyl-CoA Day in the cytosol Day. enoyl-CoA hydratase/isomerase family protein, encoded by MFP2 [AT3G06860] or ECHIA [AT4G16210] or AT4G16800 or AIM1 [AT4G29010].
- H2O_c Day + Oxygen_c Day + Sulfite Day -> H2O2 Day + Sulfate_c Day in the cytosol Day. sulfite oxidase, no gene assigned.
- Oxygen_c Day + (S)-Dihydroorotate Day <-> H2O2 Day + Orotate Day in the cytosol Day. dihydroorotate dehydrogenase precursor (dihydroorotate oxidase) (sp|P32746), no gene assigned.
- ATP_c Day + Sulfate_c Day -> Adenylyl sulfate Day + Pyrophosphate_c Day in the cytosol Day. sulfate adenylyltransferase 3 / ATP-sulfurylase 3 (APS3), encoded by APS3 [AT4G14680] or APS4 [AT5G43780].
- N-Acetyl-D-glucosamine 1-phosphate Day + UTP_c Day <-> Pyrophosphate_c Day + UDP-N-acetyl-D-glucosamine Day in the cytosol Day. UDP-N-acetylglucosamine pyrophosphorylase-related, encoded by GlcNAc1pUT1 [AT1G31070].
- UTP_c Day + alpha-D-Galactose 1-phosphate Day <-> Pyrophosphate_c Day + UDP-D-galactose Day in the cytosol Day. galactose-1-phosphate uridyl transferase-related protein, encoded by AT5G18200.
- ATP_c Day + D-Glucose 1-phosphate Day <-> ADP-glucose Day + Pyrophosphate_c Day in the cytosol Day. glucose-1-phosphate adenylyltransferase, putative / ADP-glucose pyrophosphorylase, putative (APS2), encoded by APS2 [AT1G05610] or APL2 [AT1G27680] or APL3 [AT4G39210] or APL1 [AT5G19220] or ADG1 [AT5G48300].
- ADP-glucose Day + H2O_c Day -> AMP_c Day + D-Glucose 1-phosphate Day in the cytosol Day. ADP-sugar diphosphatase, encoded by NF.
- D-Glucose 1-phosphate Day + UTP_c Day -> Pyrophosphate_c Day + UDP-glucose Day in the cytosol Day. UDP-glucose pyrophosphorylase, encoded by UGP2 [AT5G17310].
- ATP_c Day + Propanoate Day <-> Propinol adenylate Day + Pyrophosphate_c Day in the cytosol Day. acetyl-CoA synthetase (acetate-CoA ligase), putative, no gene assigned.
- ATP_c Day + Selenate Day <-> Adenylylselenate Day + Pyrophosphate_c Day in the cytosol Day. sulfate adenylyltransferase 3 / ATP-sulfurylase 3 (APS3), encoded by APS3 [AT4G14680] or APS4 [AT5G43780].
- ATP_c Day + Adenylylselenate Day -> 3'-Phosphoadenylylselenate Day + ADP_c Day in the cytosol Day. Adenylyl sulfate kinase 1 (AKN1), encoded by APK4 [AT5G67520].
- Isopentenyl diphosphate Day + trans,trans-Farnesyl diphosphate Day <-> Pyrophosphate_c Day + trans,trans,cis-Geranylgeranyl diphosphate Day in the cytosol Day. dehydrodolichyl diphosphate synthase / DEDOL-PP synthase (DPS), encoded by SPS2 [AT1G17050] or ABC4 [AT1G60600] or SPS1 [AT1G78510] or CPT [AT2G23410] or COS1 [AT2G44050] or COX10 [AT2G44520] or cPT4 [AT5G58770].
- Isopentenyl diphosphate Day + trans,trans,cis-Geranylgeranyl diphosphate Day <-> Dehydrodolichol diphosphate Day + Pyrophosphate_c Day in the cytosol Day. geranylgeranyl transferase type II beta subunit, putative / RAB geranylgeranyltransferase beta subunit, putative, encoded by SPS2 [AT1G17050] or ABC4 [AT1G60600] or SPS1 [AT1G78510] or COS1 [AT2G44050] or COX10 [AT2G44520].
- H2O_c Day + Pyrophosphate_c Day -> 2 Orthophosphate_c Day in the cytosol Day. Pyrophosphate phosphohydrolase, encoded by PPa1 [AT1G01050] or AVP1 [AT1G15690] or PPa2 [AT2G18230] or PPa3 [AT2G46860] or PPa4 [AT3G53620] or PPa5 [AT4G01480].
- H2O_c Day + dAMP Day <-> Deoxyadenosine Day + Orthophosphate_c Day in the cytosol Day. acid phosphatase survival protein SurE, putative, encoded by AT1G72880 or AT4G14930.
- Deoxyadenosine Day + H2O_c Day <-> Deoxyinosine Day + NH3_c Day in the cytosol Day. adenosine/AMP deaminase family protein, encoded by AT4G04880.
- Deoxyinosine Day + Orthophosphate_c Day -> 2-Deoxy-D-ribose 1-phosphate Day + Hypoxanthine Day in the cytosol Day. purine-nucleoside phosphorylase, no gene assigned.
- L-Phenylalanine Day <-> NH3_c Day + trans-Cinnamate Day in the cytosol Day. phenylalanine ammonia-lyase 1 (PAL1), encoded by PAL1 [AT2G37040] or PAL4 [AT3G10340] or PAL2 [AT3G53260] or PAL3 [AT5G04230].
- Chorismate Day + NH3_c Day -> Anthranilate Day + H2O_c Day + Pyruvate_c Day in the cytosol Day. anthranilate synthase beta subunit, putative, encoded by AT1G24807 or AT1G24909 or ASB1 [AT1G25220] or ASA2 [AT2G29690] or AT3G55870 or ASA1 [AT5G05730] or AT5G57890.
- 2 H2O_c Day + Nitrile Day -> Carboxylate Day + NH3_c Day in the cytosol Day. nitrilase 2 (NIT2), no gene assigned.
- H2O_c Day + O-Succinyl-L-homoserine Day <-> 2-Oxobutanoate Day + NH3_c Day + Succinate_c Day in the cytosol Day. cystathionine gamma-synthase, chloroplast / O-succinylhomoserine (Thiol)-lyase (CGS), encoded by MTO1 [AT3G01120].
- 2-Oxobutanoate Day + 2-(alpha-Hydroxyethyl)thiamine diphosphate Day -> Thiamin diphosphate_c Day + (S)-2-Aceto-2-hydroxybutanoate Day in the cytosol Day. acetolactate synthase, chloroplast / acetohydroxy-acid synthase (ALS), encoded by CSR1 [AT3G48560].
- Pyruvate_c Day + Thiamin diphosphate_c Day -> 2-(alpha-Hydroxyethyl)thiamine diphosphate Day + CO2_c Day in the cytosol Day. pyruvate dehydrogenase E1 component alpha subunit, chloroplast, encoded by PDH-E1 ALPHA [AT1G01090] or IAR4 [AT1G24180] or PDH-E1 BETA [AT1G30120] or E1 ALPHA [AT1G59900] or AT2G34590 or CSR1 [AT3G48560] or AT4G33070 or AT5G01320 or PDC3 [AT5G01330] or MAB1 [AT5G50850] or PDC2 [AT5G54960].
- 2-(alpha-Hydroxyethyl)thiamine diphosphate Day -> Acetaldehyde Day + Thiamin diphosphate_c Day in the cytosol Day. pyruvate decarboxylase, putative, encoded by AT4G33070 or AT5G01320 or PDC3 [AT5G01330] or PDC2 [AT5G54960].
- H2O_c Day + Thiamin diphosphate_c Day -> Orthophosphate_c Day + Thiamin monophosphate Day in the cytosol Day. apyrase (APY1), encoded by APY1 [AT3G04080] or APY2 [AT5G18280].
- H2O_c Day + Nicotinate D-ribonucleotide Day <-> Nicotinate D-ribonucleoside Day + Orthophosphate_c Day in the cytosol Day. acid phosphatase survival protein SurE, putative, encoded by AT1G72880 or AT4G14930.
- ATP_c Day + Nicotinate D-ribonucleoside Day -> ADP_c Day + Nicotinate D-ribonucleotide Day in the cytosol Day. protein kinase (ADK1), encoded by CKL13 [AT1G04440] or APK2A [AT1G14370] or CDKB2;2 [AT1G20930] or AT1G24650 or HSL1 [AT1G28440] or CIPK23 [AT1G30270] or CDPK2 [AT1G35670] or SK42 [AT1G57870] or TMK1 [AT1G66150] or CPK30 [AT1G74740] or CLV1 [AT1G75820] or CDKB2;1 [AT1G76540] or MPK17 [AT2G01450] or CPK6 [AT2G17290] or SKdZeta [AT2G30980] or CPK20 [AT2G38910] or AT3G49370 or SNRK2.2 [AT3G50500] or CRK [AT3G50530] or CPK13 [AT3G51850] or SRPK4 [AT3G53030] or PBL1 [AT3G55450] or AT3G56760 or CPK32 [AT3G57530] or CR4 [AT3G59420] or SK32 [AT4G00720] or CPK22 [AT4G04710] or CPK21 [AT4G04720] or CPK23 [AT4G04740] or AT4G08800 or CPK4 [AT4G09570] or CKI1 [AT4G14340] or AT4G17660 or BIN2 [AT4G18710] or CDPK6 [AT4G23650] or CKL6 [AT4G28540] or ckl4 [AT4G28860] or ckl3 [AT4G28880] or OST1 [AT4G33950] or CST [AT4G35600] or MPK14 [AT4G36450] or CPK26 [AT4G38230] or SNRK2.7 [AT4G40010] or CPK1 [AT5G04870] or CPK17 [AT5G12180] or CPK34 [AT5G19360] or AT5G22840 or AT5G22850 or CDPK9 [AT5G23580] or AT5G25930 or SK 11 [AT5G26751] or SnRK1.3 [AT5G39440] or ckl8 [AT5G43320] or AT5G47070 or SNRK2.5 [AT5G63650] or SNRK2.3 [AT5G66880].
- Nicotinate D-ribonucleotide Day + Pyrophosphate_c Day <-> 5-Phospho-alpha-D-ribose 1-diphosphate Day + Nicotinate Day in the cytosol Day. nicotinate phosphoribosyltransferase family protein , NAPRTase family protein, encoded by NAPRT2 [AT2G23420].
- 5-Phospho-alpha-D-ribose 1-diphosphate Day + ATP_c Day -> Phosphoribosyl-ATP Day + Pyrophosphate_c Day in the cytosol Day. 1-(5-Phospho-D-ribosyl)-ATP:pyrophosphate phosphoribosyl-transferase, encoded by ATP-PRT2 [AT1G09795].
- H2O_c Day + Phosphoribosyl-ATP Day -> Phosphoribosyl-AMP Day + Pyrophosphate_c Day in the cytosol Day. histidine biosynthesis bifunctional protein (HISIE), encoded by AT-IE [AT1G31860].
- H2O_c Day + Phosphoribosyl-AMP Day -> 5-(5-Phospho-D-ribosylaminoformimino)-1-(5-phosphoribosyl)-imidazole-4-carboxamide Day in the cytosol Day. histidine biosynthesis bifunctional protein (HISIE), encoded by AT-IE [AT1G31860].
- 5-(5-Phospho-D-ribosylaminoformimino)-1-(5-phosphoribosyl)-imidazole-4-carboxamide Day -> N-(5'-Phospho-D-1'-ribulosylformimino)-5-amino-1-(5''-phospho-D-ribosyl)-4-imidazolecarboxamide Day in the cytosol Day. N'-5'-phosphoribosyl-formimino-5-aminoimidazole-4- carboxamide ribonucleotide isomerase, encoded by APG10 [AT2G36230].
- L-Glutamine_c Day + N-(5'-Phospho-D-1'-ribulosylformimino)-5-amino-1-(5''-phospho-D-ribosyl)-4-imidazolecarboxamide Day -> 1-(5'-Phosphoribosyl)-5-amino-4-imidazolecarboxamide Day + D-erythro-1-(Imidazol-4-yl)glycerol 3-phosphate Day + L-Glutamate_c Day in the cytosol Day. imidazole glycerol phosphate synthase hisHF, chloroplast / IGP synthase / ImGPP synthase / IGPS, no gene assigned.
- 10-Formyltetrahydrofolate Day + 1-(5'-Phosphoribosyl)-5-amino-4-imidazolecarboxamide Day -> 1-(5'-Phosphoribosyl)-5-formamido-4-imidazolecarboxamide Day + Tetrahydrofolate Day in the cytosol Day. 10-Formyltetrahydrofolate:5'-phosphoribosyl-5-amino-4-imidazolecarboxamide formyltransferase, encoded by AT2G35040.
- H2O_c Day + IMP Day <-> 1-(5'-Phosphoribosyl)-5-formamido-4-imidazolecarboxamide Day in the cytosol Day. IMP 1,2-hydrolase (decyclizing), encoded by AT2G35040.
- D-erythro-1-(Imidazol-4-yl)glycerol 3-phosphate Day -> 3-(Imidazol-4-yl)-2-oxopropyl phosphate Day + H2O_c Day in the cytosol Day. imidazoleglycerol-phosphate dehydratase, putative, encoded by HISN5B [AT4G14910].
- 2-Oxoglutarate_c Day + L-Histidinol phosphate Day <-> 3-(Imidazol-4-yl)-2-oxopropyl phosphate Day + L-Glutamate_c Day in the cytosol Day. histidinol-phosphate aminotransferase, putative, encoded by HISN6B [AT1G71920].
- D-Fructose 6-phosphate Day + L-Glutamine_c Day <-> D-Glucosamine 6-phosphate Day + L-Glutamate_c Day in the cytosol Day. glucosamine--fructose-6-phosphate aminotransferase [isomerizing], putative / hexosephosphate aminotransferase, putative / glucosamine-6-phosphate synthase, putative / D-fructose-6-phosphate amidotransferase, putative / GLCN6P synthase, putative, no gene assigned.
- ATP_c Day + L-Cysteine Day + L-Glutamate_c Day -> ADP_c Day + Orthophosphate_c Day + gamma-L-Glutamyl-L-cysteine Day in the cytosol Day. glutamate-cysteine ligase / gamma-glutamylcysteine synthetase (GSH1), no gene assigned.
- NADP+ Day + N-Acetyl-L-glutamate 5-semialdehyde Day + Orthophosphate_c Day <-> H+_c Day + NADPH Day + N-Acetyl-L-glutamate 5-phosphate Day in the cytosol Day. semialdehyde dehydrogenase family protein, no gene assigned.
- Glycerol Day + NAD+ Day <-> D-Glyceraldehyde Day + H+_c Day + NADH Day in the cytosol Day. alcohol dehydrogenase, putative, no gene assigned.
- D-Glyceraldehyde Day + H2O_c Day + NAD+ Day -> D-Glycerate_c Day + H+_c Day + NADH Day in the cytosol Day. aldehyde dehydrogenase, mitochondrial (ALDH3), encoded by ALDH2B7 [AT1G23800] or ALDH7B4 [AT1G54100] or ALDH2B4 [AT3G48000] or ALDH3I1 [AT4G34240]. Closed in the default model.
- H2O_c Day + IMP Day + NAD+ Day <-> H+_c Day + NADH Day + Xanthosine 5'-phosphate Day in the cytosol Day. inosine-5'-monophosphate dehydrogenase, putative, encoded by AT1G16350 or AT1G79470.
- Cholesta-5,7-dien-3beta-ol Day + H+_c Day + NADH Day -> Cholesterol Day + NAD+ Day in the cytosol Day. 7-dehydrocholesterol reductase / 7-DHC reductase / sterol delta-7-reductase (ST7R) / dwarf5 protein (DWF5), encoded by DWF5 [AT1G50430].
- H2O_c Day + NAD+ Day + beta-Aminopropion aldehyde Day -> NADH Day + beta-Alanine Day in the cytosol Day. aldehyde dehydrogenase, mitochondrial (ALDH3), encoded by ALDH2B7 [AT1G23800] or ALDH7B4 [AT1G54100] or ALDH2B4 [AT3G48000] or ALDH3I1 [AT4G34240].
- Fatty acid Day + NADH Day -> Aldehyde Day + H2O_c Day + NAD+ Day in the cytosol Day. aldehyde dehydrogenase, mitochondrial (ALDH3), encoded by ALDH2B7 [AT1G23800] or ALDH7B4 [AT1G54100] or ALDH2B4 [AT3G48000] or ALDH3I1 [AT4G34240].
- FMN Day + H2O_c Day -> Orthophosphate_c Day + Riboflavin_c Day in the cytosol Day. purple acid phosphatase, putative, encoded by PAP3 [AT1G14700].
- Phosphoenolpyruvate_c Day + Shikimate 3-phosphate Day <-> 5-O-(1-Carboxyvinyl)-3-phosphoshikimate Day + Orthophosphate_c Day in the cytosol Day. 3-phosphoshikimate 1-carboxyvinyltransferase, putative / 5-enolpyruvylshikimate-3-phosphate, putative / EPSP synthase, putative, encoded by AT1G48860 or AT2G45300.
- 5-O-(1-Carboxyvinyl)-3-phosphoshikimate Day -> Chorismate Day + Orthophosphate_c Day in the cytosol Day. chorismate synthase, putative / 5-enolpyruvylshikimate-3-phosphate phospholyase, putative, encoded by EMB1144 [AT1G48850].
- Chorismate Day + L-Glutamine_c Day -> Anthranilate Day + L-Glutamate_c Day + Pyruvate_c Day in the cytosol Day. anthranilate synthase beta subunit, putative, encoded by AT1G24807 or AT1G24909 or ASB1 [AT1G25220] or ASA2 [AT2G29690] or AT3G55870 or ASA1 [AT5G05730] or AT5G57890.